One subsystem of KBase model GCF_001442785.1, a genome-scale metabolic model of Lysobacter capsici: 21 reactions and 27 genes.
The model file names no subsystems; reactions are grouped by the subsystem or pathway that their identifiers have in BiGG, VMH, KEGG or MetaCyc, so a group may be only a fragment of its pathway.

1. biotin-carboxyl-carrier-protein:carbon-dioxide ligase (ADP-forming), EC 6.3.4.14
   ATP + H2CO3 + Holo-[carboxylase] <=> ADP + Phosphate + H+ + Carboxybiotin-carboxyl-carrier protein  (cytosol)
   Genes: LC55x_RS03885 and LC55x_RS19910 and LC55x_RS03895

2. [Acyl-carrier-protein] acetyltransferase
   CoA + H+ + hexadecanoyl-acp <=> Palmitoyl-CoA + ACP  (cytosol)
   Genes: LC55x_RS12100 and LC55x_RS15410

3. Malonyl-CoA:[acyl-carrier-protein] S-malonyltransferase, EC 2.3.1.39, 2.3.1.85, 2.3.1.86
   H+ + Malonyl-CoA + ACP <=> CoA + Malonyl-acyl-carrierprotein-  (cytosol)
   Genes: LC55x_RS12100 and LC55x_RS15410

4. butyryl-[acyl-carrier protein]:malonyl-[acyl-carrier-protein] C-acyltransferase (decarboxylating), EC 2.3.1.179, 2.3.1.180, 2.3.1.41
   Butyryl-ACP + Malonyl-acyl-carrierprotein- => CO2 + 3-Oxohexanoyl-[acp] + ACP  (cytosol)
   Genes: LC55x_RS24415 and LC55x_RS15390 and LC55x_RS15415

5. (3R)-3-Hydroxyhexanoyl-[acyl-carrier-protein]:NADP+ oxidoreductase, EC 1.1.1.100, 2.3.1.85, 2.3.1.86
   NADP + D-3-Hydroxyhexanoyl-[acp] <=> NADPH + 3-Oxohexanoyl-[acp]  (cytosol)
   Genes: LC55x_RS15400 and LC55x_RS24440 and LC55x_RS15405 and LC55x_RS24355 and LC55x_RS12465 and LC55x_RS00830 and LC55x_RS06865 and LC55x_RS10060 and LC55x_RS03505 and LC55x_RS18850 and LC55x_RS06710

6. acetyl-CoA:[acyl-carrier-protein] S-acetyltransferase, EC 2.3.1.179, 2.3.1.180, 2.3.1.38
   Acetyl-CoA + ACP <=> CoA + Acetyl-ACP  (cytosol)
   Genes: LC55x_RS24415 and LC55x_RS15390 and LC55x_RS15415

7. Acyl-[acyl-carrier-protein]:malonyl-[acyl-carrier-protein] C-acyltransferase (decarboxylating), EC 2.3.1.179, 2.3.1.180, 2.3.1.41
   Malonyl-acyl-carrierprotein- + Acetyl-ACP => CO2 + Acetoacetyl-ACP + ACP  (cytosol)
   Genes: LC55x_RS24415 and LC55x_RS15390 and LC55x_RS15415

8. (3R)-3-Hydroxybutanoyl-[acyl-carrier protein]:NADP+ oxidoreductase, EC 1.1.1.100, 2.3.1.85, 2.3.1.86
   NADP + (R)-3-Hydroxybutanoyl-[acyl-carrier protein] <=> NADPH + Acetoacetyl-ACP  (cytosol)
   Genes: LC55x_RS15400 and LC55x_RS24440 and LC55x_RS15405 and LC55x_RS24355 and LC55x_RS12465 and LC55x_RS00830 and LC55x_RS06865 and LC55x_RS10060 and LC55x_RS03505 and LC55x_RS18850 and LC55x_RS06710

9. fatty-acyl-ACP synthase (n-C14:0ACP), mitochondrial
   H2O + 2 NADP + CO2 + Myristoyl-ACP + ACP => 2 NADPH + 2 H+ + Dodecanoyl-ACP + Malonyl-acyl-carrierprotein-  (cytosol)

10. dodecanoyl-[acyl-carrier-protein]:malonyl-[acyl-carrier-protein] C-acyltransferase (decarboxylating), EC 2.3.1.179, 2.3.1.180, 2.3.1.41
   Dodecanoyl-ACP + Malonyl-acyl-carrierprotein- => CO2 + 3-oxotetradecanoyl-acp + ACP  (cytosol)
   Genes: LC55x_RS24415 and LC55x_RS15390 and LC55x_RS15415

11. (3R)-3-Hydroxytetradecanoyl-[acyl-carrier-protein]:NADP+ oxidoreductase, EC 1.1.1.100, 2.3.1.85, 2.3.1.86
   NADP + HMA <=> NADPH + 3-oxotetradecanoyl-acp  (cytosol)
   Genes: LC55x_RS15400 and LC55x_RS24440 and LC55x_RS15405 and LC55x_RS24355 and LC55x_RS12465 and LC55x_RS00830 and LC55x_RS06865 and LC55x_RS10060 and LC55x_RS03505 and LC55x_RS18850 and LC55x_RS06710

12. hexanoyl-[acyl-carrier protein]:malonyl-[acyl-carrier-protein] C-acyltransferase (decarboxylating), EC 2.3.1.179, 2.3.1.180, 2.3.1.41
   H+ + Hexanoyl-ACP + Malonyl-acyl-carrierprotein- => CO2 + 3-oxooctanoyl-acp + ACP  (cytosol)
   Genes: LC55x_RS24415 and LC55x_RS15390 and LC55x_RS15415

13. (3R)-3-Hydroxyoctanoyl-[acyl-carrier-protein]:NADP+ oxidoreductase, EC 1.1.1.100, 2.3.1.85, 2.3.1.86
   NADP + (R)-3-Hydroxyoctanoyl-[acyl-carrier protein] <=> NADPH + H+ + 3-oxooctanoyl-acp  (cytosol)
   Genes: LC55x_RS15400 and LC55x_RS24440 and LC55x_RS15405 and LC55x_RS24355 and LC55x_RS00830 and LC55x_RS12465 and LC55x_RS06865 and LC55x_RS10060 and LC55x_RS03505 and LC55x_RS18850 and LC55x_RS06710

14. Decanoyl-[acyl-carrier protein]:malonyl-[acyl-carrier-protein] C-acyltransferase (decarboxylating), EC 2.3.1.179, 2.3.1.180, 2.3.1.41
   Decanoyl-ACP + Malonyl-acyl-carrierprotein- => CO2 + 3-oxododecanoyl-acp + ACP  (cytosol)
   Genes: LC55x_RS24415 and LC55x_RS15390 and LC55x_RS15415

15. (3R)-3-Hydroxydodecanoyl-[acyl-carrier-protein]:NADP+ oxidoreductase, EC 1.1.1.100, 2.3.1.85, 2.3.1.86
   NADP + D-3-Hydroxydodecanoyl-[acp] <=> NADPH + 3-oxododecanoyl-acp  (cytosol)
   Genes: LC55x_RS15400 and LC55x_RS24440 and LC55x_RS15405 and LC55x_RS24355 and LC55x_RS12465 and LC55x_RS00830 and LC55x_RS06865 and LC55x_RS10060 and LC55x_RS03505 and LC55x_RS18850 and LC55x_RS06710

16. Tetradecanoyl-[acyl-carrier protein]:malonyl-[acyl-carrier-protein] C-acyltransferase (decarboxylating), EC 2.3.1.179, 2.3.1.180, 2.3.1.41
   Myristoyl-ACP + Malonyl-acyl-carrierprotein- => CO2 + 3-oxohexadecanoyl-acp + ACP  (cytosol)
   Genes: LC55x_RS24415 and LC55x_RS15390 and LC55x_RS15415

17. (3R)-3-Hydroxypalmitoyl-[acyl-carrier-protein]:NADP+ oxidoreductase, EC 1.1.1.100, 2.3.1.85, 2.3.1.86
   NADP + R-3-hydroxypalmitoyl-acyl-carrierprotein- <=> NADPH + 3-oxohexadecanoyl-acp  (cytosol)
   Genes: LC55x_RS15400 and LC55x_RS24440 and LC55x_RS15405 and LC55x_RS24355 and LC55x_RS12465 and LC55x_RS00830 and LC55x_RS06865 and LC55x_RS10060 and LC55x_RS03505 and LC55x_RS18850 and LC55x_RS06710

18. Octanoyl-[acyl-carrier protein]:malonyl-[acyl-carrier-protein] C-acyltransferase (decarboxylating), EC 2.3.1.179, 2.3.1.180, 2.3.1.41
   Octanoyl-ACP + Malonyl-acyl-carrierprotein- => CO2 + 3-oxodecanoyl-acp + ACP  (cytosol)
   Genes: LC55x_RS24415 and LC55x_RS15390 and LC55x_RS15415

19. (3R)-3-Hydroxydecanoyl-[acyl-carrier-protein]:NADP+ oxidoreductase, EC 1.1.1.100, 2.3.1.85, 2.3.1.86
   NADP + (R)-3-Hydroxydecanoyl-[acyl-carrier protein] <=> NADPH + H+ + 3-oxodecanoyl-acp  (cytosol)
   Genes: LC55x_RS15400 and LC55x_RS24440 and LC55x_RS15405 and LC55x_RS24355 and LC55x_RS12465 and LC55x_RS00830 and LC55x_RS06865 and LC55x_RS10060 and LC55x_RS03505 and LC55x_RS18850 and LC55x_RS06710

20. fatty-acid--CoA ligase (hexadecenoate), peroxisomal
   ATP + CoA + hexadecenoate => PPi + AMP + Hexadecenoyl-CoA  (cytosol)
   Genes: LC55x_RS22295 and LC55x_RS15705 and LC55x_RS12120 and LC55x_RS12085 and LC55x_RS12115 and LC55x_RS11230 and LC55x_RS02875 and LC55x_RS24155

21. Palmitate:CoA ligase (AMP-forming), EC 6.2.1.3
   ATP + CoA + Palmitate => PPi + AMP + H+ + Palmitoyl-CoA  (cytosol)
   Genes: LC55x_RS22295 and LC55x_RS15705 and LC55x_RS12085 and LC55x_RS12120 and LC55x_RS12115 and LC55x_RS11230 and LC55x_RS02875 and LC55x_RS24155

Genes: LC55x_RS24415, LC55x_RS15390, LC55x_RS15415, LC55x_RS03885, LC55x_RS19910, LC55x_RS03895, LC55x_RS12100, LC55x_RS15410, LC55x_RS15400, LC55x_RS24440, LC55x_RS15405, LC55x_RS24355, LC55x_RS12465, LC55x_RS00830, LC55x_RS06865, LC55x_RS10060, LC55x_RS03505, LC55x_RS18850, LC55x_RS06710, LC55x_RS22295, LC55x_RS15705, LC55x_RS12120, LC55x_RS12085, LC55x_RS12115, LC55x_RS11230, LC55x_RS02875, LC55x_RS24155

Subsystem: Fatty acid biosynthesis